One subsystem of filtered-Reactions.tbl (DriesClose/Validation-PaRMMoSaHN), a genome-scale metabolic model of an organism or community that the file does not name: 6 reactions and 2 genes.

reaction | equation | compartment | EC | gene rule | PMID
D-glucose-6-phosphate aldose-ketose-isomerase | D-glucose-6-phosphate <-> D-fructose-6-phosphate | cytosol | 5.3.1.9 | HFBJIN_01820 | -
L-glutamine:D-fructose-6-phosphate isomerase (deaminating) | L-Glutamine + D-fructose-6-phosphate <-> L-Glutamate + D-Glucosamine phosphate | cytosol | 2.6.1.16, 5.3.1.19 | HFBJIN_01390 | -
L-glutamine:D-fructose-6-phosphate isomerase (deaminating) | L-Glutamine + 6-O-phosphonato-beta-D-fructofuranose <-> L-Glutamate + D-Glucosamine phosphate | cytosol | 2.6.1.16, 5.3.1.19 | HFBJIN_01390 | -
beta-D-Glucose 6-phosphate ketol-isomerase | beta-D-Glucose 6-phosphate <-> D-fructose-6-phosphate | cytosol | 5.3.1.9 | HFBJIN_01820 | -
alpha-D-Glucose 6-phosphate ketol-isomerase | D-glucose-6-phosphate <-> beta-D-Glucose 6-phosphate | cytosol | 5.3.1.9 | HFBJIN_01820 | -
alpha-D-Glucose 6-phosphate ketol-isomerase | 6-O-phosphonato-alpha-D-glucopyranose <-> 6-O-phosphonato-beta-D-fructofuranose | cytosol | 5.3.1.9 | HFBJIN_01820 | -

Genes: HFBJIN_01390, HFBJIN_01820

Subsystem: UDP-N-acetyl-D-galactosamine biosynthesis III